One subsystem of OptFlux repository model iND750, a genome-scale metabolic model of Saccharomyces cerevisiae S288C: 20 reactions and 20 genes.

1. alanine-glyoxylate transaminase, EC 2.6.1.44
   L-Alanine + Glyoxylate <=> Glycine + Pyruvate  (cytosol)
   Genes: AGX1

2. glycine hydroxymethyltransferase, reversible, EC 2.1.2.1
   L-Serine + 5,6,7,8-Tetrahydrofolate <=> Glycine + H2O + 5,10-Methylenetetrahydrofolate  (cytosol)
   Genes: SHM2

3. Glycyl-tRNA synthetase, EC 6.1.1.14
   ATP + Glycine + tRNA(Gly) => AMP + Glycyl-tRNA(Gly) + Diphosphate  (cytosol)
   Genes: (GRS2) or (GRS1)

4. glycine hydroxymethyltransferase, reversible, mitochondrial, EC 2.1.2.1
   L-Serine + 5,6,7,8-Tetrahydrofolate <=> Glycine + H2O + 5,10-Methylenetetrahydrofolate  (mitochondria)
   Genes: SHM1

5. glycine-cleavage complex (lipoamide), mitochondrial, EC 1.4.4.2
   Glycine + H+ + Lipoamide <=> S-aminomethyldihydrolipoamide + CO2  (mitochondria)
   Genes: (GCV1) and (GCV2) and (LPD1) and (GCV3)

6. glycine-cleavage system (lipoamide) irreversible, mitochondrial, EC 2.1.2.10
   S-aminomethyldihydrolipoamide + 5,6,7,8-Tetrahydrofolate => Dihydrolipoamide + 5,10-Methylenetetrahydrofolate + Ammonium  (mitochondria)
   Genes: (GCV1) and (GCV2) and (LPD1) and (GCV3)

7. glycine-cleavage complex (lipoamide), mitochondrial, EC 1.8.1.4
   Dihydrolipoamide + NAD+ <=> H+ + Lipoamide + NADH  (mitochondria)
   Genes: (GCV2) and (GCV1) and (LPD1) and (GCV3)

8. glycine-cleavage complex (lipoylprotein), mitochondrial, EC 1.4.4.2
   Glycine + H+ + Lipoylprotein <=> S-Aminomethyldihydrolipoylprotein + CO2  (mitochondria)
   Genes: (GCV2) and (GCV1) and (LPD1) and (GCV3)

9. glycine-cleavage complex (lipoylprotein) irreversible, mitochondrial, EC 2.1.2.10
   S-Aminomethyldihydrolipoylprotein + 5,6,7,8-Tetrahydrofolate => Dihydrolipolprotein + 5,10-Methylenetetrahydrofolate + Ammonium  (mitochondria)
   Genes: (GCV1) and (GCV2) and (LPD1) and (GCV3)

10. glycine-cleavage complex (lipoylprotein), mitochondrial, EC 1.8.1.4
   Dihydrolipolprotein + NAD+ <=> H+ + Lipoylprotein + NADH  (mitochondria)
   Genes: (GCV2) and (GCV1) and (LPD1) and (GCV3)

11. glycine cleavage system, mitochondrial, EC 2.1.2.10
   Glycine + NAD+ + 5,6,7,8-Tetrahydrofolate => CO2 + 5,10-Methylenetetrahydrofolate + NADH + Ammonium  (mitochondria)
   Genes: (GCV2) and (LPD1) and (GCV1) and (GCV3)

12. homoserine dehydrogenase (NADH), irreversible, EC 1.1.1.3
   L-Aspartate 4-semialdehyde + H+ + NADH => L-Homoserine + NAD+  (cytosol)
   Genes: HOM6

13. homoserine kinase, EC 2.7.1.39
   ATP + L-Homoserine => ADP + H+ + O-Phospho-L-homoserine  (cytosol)
   Genes: THR1

14. homoserine dehydrogenase (NADP), irreversible, EC 1.1.1.3
   L-Aspartate 4-semialdehyde + H+ + NADPH => L-Homoserine + NADP+  (cytosol)
   Genes: HOM6

15. phosphoglycerate dehydrogenase, EC 1.1.1.95
   3-Phospho-D-glycerate + NAD+ => 3-Phosphohydroxypyruvate + H+ + NADH  (cytosol)
   Genes: (SER3) or (SER33)

16. phosphoserine transaminase, EC 2.6.1.52
   3-Phosphohydroxypyruvate + L-Glutamate => 2-Oxoglutarate + O-Phospho-L-serine  (cytosol)
   Genes: SER1

17. phosphoserine phosphatase (L-serine), EC 3.1.3.3
   H2O + O-Phospho-L-serine => Phosphate + L-Serine  (cytosol)
   Genes: SER2

18. cystathionine beta-synthase, EC 4.2.1.22
   L-Homocysteine + L-Serine => L-Cystathionine + H2O  (cytosol)
   Genes: CYS4

19. L-serine deaminase, EC 4.3.1.17
   L-Serine => Ammonium + Pyruvate  (cytosol)
   Genes: (CHA1) or (SDL1)

20. Seryl-tRNA synthetase, EC 6.1.1.11
   ATP + L-Serine + tRNA(Ser) => AMP + Diphosphate + L-Seryl-tRNA(Ser)  (cytosol)
   Genes: (DIA4) or (SES1)

Subsystem: Glycine and Serine Metabolism